One subsystem of Variovorax_CF313_pacbio.gbk_genome_proteins_newids (pranjan77/syncom_tests), a genome-scale metabolic model of an organism or community that the file does not name: 44 reactions and 2 genes.
The model file names no subsystems; reactions are grouped by the subsystem or pathway that their identifiers have in BiGG, VMH, KEGG or MetaCyc, so a group may be only a fragment of its pathway.

- Acetaldehyde [extracellular space] <-> Acetaldehyde [cytosol]. Acetaldehyde reversible transport, spontaneous (no gene).
- N-Acetylneuraminate [extracellular space] + H+ [extracellular space] -> N-Acetylneuraminate [cytosol] + H+ [cytosol]. N-acetylneuraminate proton symport, no gene assigned.
- Adenine [extracellular space] + H+ [extracellular space] -> Adenine [cytosol] + H+ [cytosol]. Adenine transport in via proton symport, no gene assigned.
- D Arabinose [extracellular space] <-> D Arabinose [cytosol]. D arabinose reversible transport, no gene assigned.
- L-Arabinose [extracellular space] <-> L-Arabinose [cytosol]. L arabinoase extracellular transport, no gene assigned.
- L-Arginine [extracellular space] <-> L-Arginine [cytosol]. ARGtiDF, no gene assigned.
- L-Asparagine [extracellular space] + Sodium [extracellular space] -> L-Asparagine [cytosol] + Sodium [cytosol]. L-asparagine transport in via sodium symport, no gene assigned.
- D-Aspartate [cytosol] <-> D-Aspartate [extracellular space]. D-aspartate transport, extracellular, no gene assigned.
- L-Aspartate [cytosol] <-> L-Aspartate [extracellular space]. Diffusion of aspartate into blood, no gene assigned.
- CO2 [extracellular space] <-> CO2 [cytosol]. CO2 transporter via diffusion, spontaneous (no gene).
- Carbon monoxide [cytosol] <-> Carbon monoxide [extracellular space]. CO transporter via diffusion, no gene assigned.
- L-Cysteine [extracellular space] <-> L-Cysteine [cytosol]. L-cysteine transport via diffusion (extracellular to cytosol), no gene assigned.
- Cytidine [extracellular space] + Sodium [extracellular space] -> Cytidine [cytosol] + Sodium [cytosol]. Cytidine transport in via sodium symport, no gene assigned.
- Dihydroxyacetone phosphate [extracellular space] <-> Dihydroxyacetone phosphate [cytosol]. Transport of Dihydroxyacetone Phosphate, no gene assigned.
- N-Formimidoyl-L-glutamate [cytosol] <-> N-Formimidoyl-L-glutamate [extracellular space]. Transport of N-Formimidoyl-L-Glutamate, no gene assigned.
- Formate [cytosol] -> Formate [extracellular space]. Formate transport via diffusion, encoded by Variovorax_CF313_pacbio_PROKKA_05540.
- D-Glucosamine 6-phosphate [extracellular space] <-> D-Glucosamine 6-phosphate [cytosol]. D glucosamine 6 phosphate reversible uniport, no gene assigned.
- Glycolaldehyde [extracellular space] <-> Glycolaldehyde [cytosol]. Glycoaldehydye reversible transport, no gene assigned.
- L-Glutamine [extracellular space] <-> L-Glutamine [cytosol]. L-glutamine transport via diffusion, no gene assigned.
- Glyoxylate [cytosol] <-> Glyoxylate [extracellular space]. Glyoxylate transport, no gene assigned.
- D-Glyceraldehyde [extracellular space] <-> D-Glyceraldehyde [cytosol]. Glyceraldehyde facilitated diffusion, no gene assigned.
- Guanine [extracellular space] <-> Guanine [cytosol]. Guanine transport, encoded by Variovorax_CF313_pacbio_PROKKA_00262.
- Guanine [extracellular space] + H+ [extracellular space] -> Guanine [cytosol] + H+ [cytosol]. Guanine reversible transport via proton symport, no gene assigned.
- 4-Aminobutanal [cytosol] <-> 4-Aminobutanal [extracellular space]. HMR 9638, no gene assigned.
- Hypoxanthine [extracellular space] <-> Hypoxanthine [cytosol]. Hypoxanthine transport, no gene assigned.
- L-Lysine [extracellular space] <-> L-Lysine [cytosol]. LYStiDF, no gene assigned.
- Methanol [extracellular space] <-> Methanol [cytosol]. Methanol diffusion, no gene assigned.
- Nicotinate [extracellular space] <-> Nicotinate [cytosol]. Nicotinic acid transport, no gene assigned.
- Ammonium [cytosol] -> Ammonium [extracellular space]. Ammonia transport  efflux  cytosol to extracellular, no gene assigned.
- NMN [extracellular space] -> NMN [cytosol]. NMN permease, no gene assigned.
- Nitric oxide [extracellular space] <-> Nitric oxide [cytosol]. NO transport (diffusion), no gene assigned.
- O2 [extracellular space] <-> O2 [cytosol]. O2 transport  diffusion, no gene assigned.
- Ornithine [extracellular space] <-> Ornithine [cytosol]. Ornithine transport via diffusion, no gene assigned.
- Phenylacetaldehyde [cytosol] <-> Phenylacetaldehyde [extracellular space]. Phenylacetaldehyde transport  extracellular, no gene assigned.
- L-Phenylalanine [extracellular space] <-> L-Phenylalanine [cytosol]. L-phenylalanine transport via diffusion (extracellular to cytosol), no gene assigned.
- Sodium [extracellular space] + L-Proline [extracellular space] -> Sodium [cytosol] + L-Proline [cytosol]. Na+/Proline-L symporter, no gene assigned.
- Pyridoxine [extracellular space] <-> Pyridoxine [cytosol]. Pyridoxine transport via diffusion, no gene assigned.
- D-Ribose [extracellular space] <-> D-Ribose [cytosol]. D-ribose transport via diffusion, no gene assigned.
- Sodium [extracellular space] + Thymidine [extracellular space] -> Sodium [cytosol] + Thymidine [cytosol]. Thymidine transport in via sodium symport, no gene assigned.
- Thymine [extracellular space] <-> Thymine [cytosol]. Thymine reversible transport via facilated diffusion, encoded by Variovorax_CF313_pacbio_PROKKA_00262.
- L-Tyrosine [extracellular space] <-> L-Tyrosine [cytosol]. L-tyrosine transport, no gene assigned.
- Uracil [extracellular space] <-> Uracil [cytosol]. Uracil transport via facilated diffusion, encoded by Variovorax_CF313_pacbio_PROKKA_00262.
- Urea [extracellular space] <-> Urea [cytosol]. Urea transport via facilitate diffusion, no gene assigned.
- L-Citrulline [cytosol] <-> L-Citrulline [extracellular space]. Amino Acid-Polyamine-Organocation (APC) TCDB:2.A.3.3.2, no gene assigned.

Subsystem: Transport, extracellular